One subsystem of 165179.0 (lanl/friendlyNets), a genome-scale metabolic model of Segatella copri: 59 reactions and 42 genes.
The model file names no subsystems; reactions are grouped by the subsystem or pathway that their identifiers have in BiGG, VMH, KEGG or MetaCyc, so a group may be only a fragment of its pathway.

- XTP + H2O -> XMP + PPi + 2 H+ in the cytosol. XTP pyrophosphohydrolase (EC 3.6.1.-, 3.6.1.19, 3.6.1.66), encoded by QNT67201.1.
- H2O + ATP + L-Glutamine + XMP -> PPi + AMP + L-Glutamate + 3 H+ + GMP in the cytosol. Xanthosine-5'-phosphate:L-glutamine amido-ligase (AMP-forming) (EC 6.3.5.2), encoded by QNT65223.1 or QNT65223.1.
- GMP + H2O -> Guanosine + Phosphate in the cytosol. Guanosine 5'-monophosphate phosphohydrolase (EC 3.1.3.5), encoded by QNT67854.1 or QNT66130.1 or QNT67583.1 or QNT67582.1 or QNT65931.1.
- Phosphate + Guanosine <-> Guanine + Ribose 1-phosphate in the cytosol. guanosine:phosphate alpha-D-ribosyltransferase (EC 2.4.2.1, 2.4.2.15), encoded by QNT65946.1 or QNT65214.1.
- PRPP + Guanine -> PPi + H+ + GMP in the cytosol. GMP:diphosphate 5-phospho-alpha-D-ribosyltransferase (EC 2.4.2.22, 2.4.2.7, 2.4.2.8), encoded by QNT67572.1.
- ATP + H+ + GMP <-> ADP + GDP in the cytosol. ATP:GMP phosphotransferase (EC 2.7.4.8), encoded by QNT66973.1.
- Phosphate + Deoxyguanosine <-> Guanine + deoxyribose-1-phosphate in the cytosol. Deoxyguanosine:orthophosphate ribosyltransferase (EC 2.4.2.1, 2.4.2.4), encoded by QNT65946.1 or QNT65214.1.
- H2O + H+ + Guanine -> NH3 + XAN in the cytosol. Guanine aminohydrolase (EC 3.5.4.3), encoded by QNT67374.1.
- PRPP + XAN -> PPi + H+ + XMP in the cytosol. XMP:pyrophosphate phosphoribosyltransferase (EC 2.4.2.22, 2.4.2.8), encoded by QNT67378.1.
- H2O + XMP -> Xanthosine + Phosphate in the cytosol. Xanthosine 5'-phosphate phosphohydrolase (EC 3.1.3.5), encoded by QNT67854.1 or QNT66130.1 or QNT67583.1 or QNT67582.1 or QNT65931.1.
- Phosphate + Xanthosine <-> XAN + Ribose 1-phosphate in the cytosol. Xanthosine:orthophosphate ribosyltransferase (EC 2.4.2.-, 2.4.2.1), encoded by QNT65946.1 or QNT65214.1.
- Phosphate + Inosine <-> Ribose 1-phosphate + HYXN in the cytosol. inosine:phosphate alpha-D-ribosyltransferase (EC 2.4.2.1, 2.4.2.15), encoded by QNT65946.1 or QNT65214.1.
- PRPP + HYXN -> IMP + PPi + H+ in the cytosol. IMP:diphosphate phospho-D-ribosyltransferase (EC 2.4.2.8), encoded by QNT67572.1.
- GTP + L-Aspartate + IMP -> Phosphate + GDP + 2 H+ + Adenylosuccinate in the cytosol. IMP:L-aspartate ligase (GDP-forming) (EC 6.3.4.4), encoded by QNT66077.1.
- Adenylosuccinate <-> AMP + Fumarate in the cytosol. N6-(1,2-dicarboxyethyl)AMP AMP-lyase (fumarate-forming) (EC 4.3.2.2), encoded by QNT66646.1 or QNT66646.1.
- SAICAR <-> H+ + Fumarate + AICAR in the cytosol. 1-(5'-Phosphoribosyl)-5-amino-4-(N-succinocarboxamide)-imidazole AMP-lyase (EC 4.3.2.2), encoded by QNT66646.1.
- AICAR + PPi + H+ <-> 5-Amino-4-imidazolecarboxyamide + PRPP in the cytosol. 1-(5'-Phosphoribosyl)-5-amino-4-imidazolecarboxamide:pyrophosphate phosphoribosyltransferase (EC 2.4.2.7), encoded by QNT67260.1.
- PRPP + Adenine -> PPi + AMP + H+ in the cytosol. AMP:diphosphate phospho-D-ribosyltransferase (EC 2.4.2.7, 2.4.2.8), encoded by QNT67260.1.
- H2O + L-Glutamine + PRPP -> 5-Phosphoribosylamine + PPi + L-Glutamate + H+ in the cytosol. 5-phosphoribosylamine:diphosphate phospho-alpha-D-ribosyltransferase (glutamate-amidating) (EC 2.4.2.14), encoded by QNT66287.1 or QNT65495.1.
- ATP + Glycine + 5-Phosphoribosylamine -> GAR + ADP + Phosphate + H+ in the cytosol. 5-Phospho-D-ribosylamine:glycine ligase (ADP-forming) (EC 6.3.4.13), encoded by QNT65130.1.
- 10-Formyltetrahydrofolate + AICAR <-> Tetrahydrofolate + FAICAR in the cytosol. 10-Formyltetrahydrofolate:5'-phosphoribosyl-5-amino-4-imidazolecarboxamide formyltransferase (EC 2.1.2.3), encoded by QNT67579.1 or QNT67671.1.
- H2O + IMP <-> FAICAR in the cytosol. IMP 1,2-hydrolase (decyclizing) (EC 2.1.2.3, 3.5.4.10), encoded by QNT67671.1.
- H2O + IMP -> Phosphate + Inosine in the cytosol. Inosine 5'-monophosphate phosphohydrolase (EC 3.1.3.5, 3.1.3.99), encoded by QNT67854.1 or QNT67583.1 or QNT67582.1 or QNT65931.1 or QNT66130.1.
- H2O + NAD + IMP <-> NADH + H+ + XMP in the cytosol. IMP:NAD+ oxidoreductase (EC 1.1.1.205), encoded by QNT66652.1.
- Phosphate + Deoxyinosine <-> HYXN + deoxyribose-1-phosphate in the cytosol. Deoxyinosine:orthophosphate ribosyltransferase (EC 2.4.2.1, 2.4.2.4), encoded by QNT65946.1 or QNT65214.1.
- Phosphate + Deoxyadenosine <-> deoxyribose-1-phosphate + Adenine in the cytosol. Deoxyadenosine:orthophosphate ribosyltransferase (EC 2.4.2.1), encoded by QNT65946.1 or QNT65214.1.
- Phosphate + Adenosine <-> Adenine + Ribose 1-phosphate in the cytosol. Adenosine:phosphate alpha-D-ribosyltransferase (EC 2.4.2.1), encoded by QNT65946.1 or QNT65214.1.
- Guanosine 3',5'-bis(diphosphate) + H2O -> GDP + PPi in the cytosol. guanosine-3',5'-bis(diphosphate) 3'-diphosphohydrolase (EC 3.1.7.2), encoded by QNT66520.1.
- ITP + H2O -> PPi + 2 H+ + IMP in the cytosol. Inosine 5'-triphosphate pyrophosphohydrolase (EC 3.6.1.-, 3.6.1.19, 3.6.1.8), encoded by QNT67201.1.
- ATP + AMP + H+ <-> 2 ADP in the cytosol. ATP:AMP phosphotransferase (EC 2.7.4.3), encoded by QNT67574.1.
- GTP + trdrd -> H2O + dGTP + trdox in the cytosol. 2'-Deoxyguanosine 5'-triphosphate:oxydized-thioredoxin 2'-oxidoreductase (EC 1.17.4.2), encoded by QNT66213.1.
- dGTP + Pyruvate <-> dGDP + Phosphoenolpyruvate + H+ in the cytosol. dGTP:pyruvate 2-O-phosphotransferase (EC 2.7.1.40), encoded by QNT66290.1.
- Pyruvate + dATP <-> Phosphoenolpyruvate + H+ + dADP in the cytosol. dATP:pyruvate 2-O-phosphotransferase (EC 2.7.1.40), encoded by QNT66290.1.
- ATP + H+ + dAMP <-> ADP + dADP in the cytosol. ATP:dAMP phosphotransferase (EC 2.7.4.11, 2.7.4.3), encoded by QNT67574.1.
- ATP + H+ + dGMP <-> ADP + dGDP in the cytosol. ATP:(d)GMP phosphotransferase (EC 2.7.4.12, 2.7.4.8), encoded by QNT66973.1.
- H2O + dGTP <-> Triphosphate + Deoxyguanosine in the cytosol. dGTP triphosphohydrolase (EC 3.1.5.1), encoded by QNT67427.1.
- ATP + Deoxyguanosine -> ADP + H+ + dGMP in the cytosol. ATP:deoxyguanosine 5'-phosphotransferase (EC 2.7.1.113), encoded by (QNT65328.1 or QNT65327.1) and (QNT65328.1 or QNT65327.1).
- dGMP + H2O -> Deoxyguanosine + Phosphate in the cytosol. 2'-Deoxyguanosine 5'-monophosphate phosphohydrolase (EC 3.1.3.5), encoded by QNT66130.1 or QNT67854.1 or QNT67583.1 or QNT67582.1 or QNT65931.1.
- H2O + dGTP -> PPi + 2 H+ + dGMP in the cytosol. 2'-Deoxyguanosine 5'-triphosphate diphosphohydrolase (EC 3.6.1.-, 3.6.1.19), encoded by QNT66093.1.
- H2O + AMP -> Phosphate + Adenosine in the cytosol. Adenosine 5'-monophosphate phosphohydrolase (EC 3.1.3.5), encoded by QNT67854.1 or QNT67583.1 or QNT67582.1 or QNT65931.1.
- 5-phosphoribosyl-5-carboxyaminoimidazole <-> 5'-Phosphoribosyl-4-carboxy-5-aminoimidazole in the cytosol. 5-carboxyamino-1-(5-phospho-D-ribosyl)imidazole carboxymutase (EC 5.4.99.18), encoded by QNT67224.1.
- 5'-Phosphoribosyl-4-carboxy-5-aminoimidazole + ATP + L-Aspartate -> SAICAR + ADP + Phosphate + H+ in the cytosol. 1-(5-Phosphoribosyl)-5-amino-4-carboxyimidazole:L-aspartate ligase (ADP-forming) (EC 6.3.2.6), encoded by QNT66439.1.
- ADPribose + H2O -> AMP + 2 H+ + ribose-5-phosphate in the cytosol. ADPribose ribophosphohydrolase (EC 3.6.1.-, 3.6.1.13, 3.6.1.21), encoded by QNT66277.1.
- Pyruvate + GTP -> GDP + Phosphoenolpyruvate + H+ in the cytosol. GTP:pyruvate 2-O-phosphotransferase (EC 2.7.1.40), encoded by QNT66290.1.
- ATP + GTP -> Guanosine 5'-triphosphate,3'-diphosphate + AMP + 2 H+ in the cytosol. ATP:GTP 3'-diphosphotransferase (EC 2.7.6.5), encoded by QNT65540.1 or QNT66520.1.
- 2',3'-Cyclic AMP + H2O -> 3'-AMP + H+ in the cytosol. 2',3'-Cyclic AMP 3'-nucleotidohydrolase (EC 3.1.4.16), encoded by QNT65931.1.
- 2',3'-Cyclic GMP + H2O -> Gp + H+ in the cytosol. 2',3'-Cyclic GMP 3'-nucleotidohydrolase (EC 3.1.4.16), encoded by QNT65931.1.
- H2O + GTP -> Phosphate + GDP + H+ in the cytosol. GTP phosphohydrolase (vesicle-releasing) (EC 3.6.1.15, 3.6.1.5, 3.6.5.1), encoded by QNT66506.1.
- N-Formyl-GAR + H2O + ATP + L-Glutamine -> ADP + Phosphate + L-Glutamate + H+ + 5'-Phosphoribosylformylglycinamidine in the cytosol. 5'-Phosphoribosylformylglycinamide:L-glutamine amido-ligase (ADP-forming) (EC 6.3.5.3), encoded by QNT66891.1 and QNT66891.1.
- 5'-Phosphoribosylformylglycinamidine + ATP -> AIR + ADP + Phosphate + H+ in the cytosol. 2-(Formamido)-N1-(5-phosphoribosyl)acetamidine cyclo-ligase (ADP-forming) (EC 6.3.3.1), encoded by QNT67843.1.
- H2O + GTP -> PPi + 2 H+ + GMP in the cytosol. GTP diphosphohydrolase (diphosphate-forming) (EC 3.6.1.19, 3.6.1.8), encoded by QNT66093.1.
- GDP + trdrd -> H2O + dGDP + trdox in the cytosol. 2'-Deoxyguanosine 5'-diphosphate:oxidized-thioredoxin 2'-oxidoreductase (EC 1.17.4.1), encoded by QNT65961.1 or QNT66716.1 or QNT67696.1 or QNT65952.1 or QNT67779.1.
- H2O + ATP -> PPi + AMP + 2 H+ in the cytosol. ATP diphosphohydrolase (diphosphate-forming) (EC 3.6.1.8), encoded by QNT66093.1.
- dITP + H2O -> dIMP + PPi + 2 H+ in the cytosol. 2'-Deoxyinosine-5'-triphosphate pyrophosphohydrolase (EC 3.6.1.-, 3.6.1.19), encoded by QNT67201.1.
- ATP + trdrd -> H2O + dATP + trdox in the cytosol. 2'-Deoxyadenosine 5'-triphosphate:oxydized-thioredoxin 2'-oxidoreductase (EC 1.17.4.2), encoded by QNT66213.1.
- 5-Hydroxy-2-oxo-4-ureido-2,5-dihydro-1H-imidazole-5-carboxylate -> (R)-Allantoin + CO2 in the cytosol. rxn04457, no gene assigned.
- ATP + GDP -> ADP + GTP in the cytosol. ATP:GDP phosphotransferase (EC 2.7.4.6), no gene assigned.
- ATP + Deoxyadenosine -> dAMP + ADP + H+ in the cytosol. ATP:deoxyadenosine 5'-phosphotransferase (EC 2.7.1.76), encoded by (QNT65328.1 or QNT65327.1) and (QNT65328.1 or QNT65327.1).
- H2O + dAMP -> Phosphate + Deoxyadenosine in the cytosol. 2'-Deoxyadenosine 5'-monophosphate phosphohydrolase (EC 3.1.3.5), encoded by QNT66130.1 or QNT67583.1 or QNT67582.1 or QNT65931.1 or QNT67854.1.

Genes: QNT67572.1, QNT65946.1, QNT65214.1, QNT66646.1, QNT67260.1, QNT67201.1, QNT66520.1, QNT67574.1, QNT67854.1, QNT66130.1, QNT67583.1, QNT67582.1, QNT65931.1, QNT66290.1, QNT65223.1, QNT66213.1, QNT65328.1, QNT65327.1, QNT66287.1, QNT65495.1, QNT66077.1, QNT67427.1, QNT66973.1, QNT66439.1, QNT67378.1, QNT67671.1, QNT67224.1, QNT66277.1, QNT65130.1, QNT65540.1, QNT67843.1, QNT67579.1, QNT66652.1, QNT66506.1, QNT66093.1, QNT66891.1, QNT65961.1, QNT66716.1, QNT67696.1, QNT65952.1, QNT67779.1, QNT67374.1

Subsystem: Purine metabolism